Pathway: Metabolic pathways - Olivibacter sp. LS-1 (part 1 of 7)
KEGG pathway oli01100
Organism: Olivibacter sp. LS-1 (Prokaryotes > Bacteria > Bacteroidota > Olivibacter)
The steps and any description are KEGG's general ones. This genome's genes are matched to them by orthology.
Class: Pathway map

## Fatty acid biosynthesis, elongation (module M00083, complete in this genome)
1) Acetyl-[acyl-carrier protein] + Malonyl-[acyl-carrier protein] <=> Acetoacetyl-[acp]. Acetyl-[acyl-carrier protein] + Malonyl-[acyl-carrier protein] <=> Acetoacetyl-[acp] + CO2 + Acyl-carrier protein (R04355, EC 2.3.1.179). Catalysed by 3-oxoacyl-[acyl-carrier-protein] synthase II: fabF (FKG96_03730), fabF (FKG96_17510).
2) Acetoacetyl-[acp] <=> (3R)-3-Hydroxybutanoyl-[acyl-carrier protein]. (3R)-3-Hydroxybutanoyl-[acyl-carrier protein] + NADP+ <=> Acetoacetyl-[acp] + NADPH + H+ (R04533, EC 1.1.1.100). Catalysed by 3-oxoacyl-[acyl-carrier protein] reductase: FKG96_00875, FKG96_00880, FKG96_08835, FKG96_10905, FKG96_18455, FKG96_19290, fabG (FKG96_25260).
3) (3R)-3-Hydroxybutanoyl-[acyl-carrier protein] <=> But-2-enoyl-[acyl-carrier protein]. (3R)-3-Hydroxybutanoyl-[acyl-carrier protein] <=> But-2-enoyl-[acyl-carrier protein] + H2O (R04428, EC 4.2.1.59). Catalysed by UDP-3-O-[3-hydroxymyristoyl] N-acetylglucosamine deacetylase / 3-hydroxyacyl-[acyl-carrier-protein] dehydratase: FKG96_04650.
4) But-2-enoyl-[acyl-carrier protein] <=> Butyryl-[acp]. Butyryl-[acp] + NAD+ <=> But-2-enoyl-[acyl-carrier protein] + NADH + H+ (R04429, EC 1.3.1.9). Catalysed by enoyl-[acyl-carrier protein] reductase I: FKG96_25570. Alternatively: Butyryl-[acp] + NADP+ <=> But-2-enoyl-[acyl-carrier protein] + NADPH + H+ (R04430, EC 1.3.1.10). Catalysed by enoyl-[acyl-carrier protein] reductase I: FKG96_25570.
5) Butyryl-[acp] + Malonyl-[acyl-carrier protein] <=> 3-Oxohexanoyl-[acp]. Butyryl-[acp] + Malonyl-[acyl-carrier protein] <=> 3-Oxohexanoyl-[acp] + CO2 + Acyl-carrier protein (R04952, EC 2.3.1.179). Catalysed by 3-oxoacyl-[acyl-carrier-protein] synthase II: fabF.
6) 3-Oxohexanoyl-[acp] <=> (3R)-3-Hydroxyhexanoyl-[acyl-carrier protein]. (3R)-3-Hydroxyhexanoyl-[acyl-carrier protein] + NADP+ <=> 3-Oxohexanoyl-[acp] + NADPH + H+ (R04953, EC 1.1.1.100). Catalysed by 3-oxoacyl-[acyl-carrier protein] reductase: FKG96_00875, FKG96_00880, FKG96_08835, FKG96_10905, FKG96_18455, FKG96_19290, fabG.
7) (3R)-3-Hydroxyhexanoyl-[acyl-carrier protein] <=> trans-Hex-2-enoyl-[acp]. (3R)-3-Hydroxyhexanoyl-[acyl-carrier protein] <=> trans-Hex-2-enoyl-[acp] + H2O (R04954, EC 4.2.1.59). Catalysed by UDP-3-O-[3-hydroxymyristoyl] N-acetylglucosamine deacetylase / 3-hydroxyacyl-[acyl-carrier-protein] dehydratase: FKG96_04650.
8) trans-Hex-2-enoyl-[acp] <=> Hexanoyl-[acp]. Hexanoyl-[acp] + NAD+ <=> trans-Hex-2-enoyl-[acp] + NADH + H+ (R04955, EC 1.3.1.9). Catalysed by enoyl-[acyl-carrier protein] reductase I: FKG96_25570. Alternatively: Hexanoyl-[acp] + NADP+ <=> trans-Hex-2-enoyl-[acp] + NADPH + H+ (R04956, EC 1.3.1.10). Catalysed by enoyl-[acyl-carrier protein] reductase I: FKG96_25570.
9) Hexanoyl-[acp] + Malonyl-[acyl-carrier protein] <=> 3-Oxooctanoyl-[acp]. Hexanoyl-[acp] + Malonyl-[acyl-carrier protein] <=> 3-Oxooctanoyl-[acp] + CO2 + Acyl-carrier protein (R04957, EC 2.3.1.179). Catalysed by 3-oxoacyl-[acyl-carrier-protein] synthase II: fabF.
10) 3-Oxooctanoyl-[acp] <=> (3R)-3-Hydroxyoctanoyl-[acyl-carrier protein]. (3R)-3-Hydroxyoctanoyl-[acyl-carrier protein] + NADP+ <=> 3-Oxooctanoyl-[acp] + NADPH + H+ (R04536, EC 1.1.1.100). Catalysed by 3-oxoacyl-[acyl-carrier protein] reductase: FKG96_00875, FKG96_00880, FKG96_08835, FKG96_10905, FKG96_18455, FKG96_19290, fabG.
11) (3R)-3-Hydroxyoctanoyl-[acyl-carrier protein] <=> trans-Oct-2-enoyl-[acp]. (3R)-3-Hydroxyoctanoyl-[acyl-carrier protein] <=> trans-Oct-2-enoyl-[acp] + H2O (R04537, EC 4.2.1.59). Catalysed by UDP-3-O-[3-hydroxymyristoyl] N-acetylglucosamine deacetylase / 3-hydroxyacyl-[acyl-carrier-protein] dehydratase: FKG96_04650.
12) trans-Oct-2-enoyl-[acp] <=> Octanoyl-[acp]. Octanoyl-[acp] + NAD+ <=> trans-Oct-2-enoyl-[acp] + NADH + H+ (R04958, EC 1.3.1.9). Catalysed by enoyl-[acyl-carrier protein] reductase I: FKG96_25570. Alternatively: Octanoyl-[acp] + NADP+ <=> trans-Oct-2-enoyl-[acp] + NADPH + H+ (R04959, EC 1.3.1.10). Catalysed by enoyl-[acyl-carrier protein] reductase I: FKG96_25570.
13) Octanoyl-[acp] + Malonyl-[acyl-carrier protein] <=> 3-Oxodecanoyl-[acp]. Octanoyl-[acp] + Malonyl-[acyl-carrier protein] <=> 3-Oxodecanoyl-[acp] + CO2 + Acyl-carrier protein (R04960, EC 2.3.1.179). Catalysed by 3-oxoacyl-[acyl-carrier-protein] synthase II: fabF.
14) 3-Oxodecanoyl-[acp] <=> (3R)-3-Hydroxydecanoyl-[acyl-carrier protein]. (3R)-3-Hydroxydecanoyl-[acyl-carrier protein] + NADP+ <=> 3-Oxodecanoyl-[acp] + NADPH (R04534, EC 1.1.1.100). Catalysed by 3-oxoacyl-[acyl-carrier protein] reductase: FKG96_00875, FKG96_00880, FKG96_08835, FKG96_10905, FKG96_18455, FKG96_19290, fabG.
15) (3R)-3-Hydroxydecanoyl-[acyl-carrier protein] <=> trans-Dec-2-enoyl-[acp]. (3R)-3-Hydroxydecanoyl-[acyl-carrier protein] <=> trans-Dec-2-enoyl-[acp] + H2O (R04535, EC 4.2.1.59). Catalysed by UDP-3-O-[3-hydroxymyristoyl] N-acetylglucosamine deacetylase / 3-hydroxyacyl-[acyl-carrier-protein] dehydratase: FKG96_04650.
16) trans-Dec-2-enoyl-[acp] <=> Decanoyl-[acp]. Decanoyl-[acp] + NAD+ <=> trans-Dec-2-enoyl-[acp] + NADH + H+ (R04961, EC 1.3.1.9). Catalysed by enoyl-[acyl-carrier protein] reductase I: FKG96_25570. Alternatively: Decanoyl-[acp] + NADP+ <=> trans-Dec-2-enoyl-[acp] + NADPH + H+ (R04962, EC 1.3.1.10). Catalysed by enoyl-[acyl-carrier protein] reductase I: FKG96_25570.
17) Decanoyl-[acp] + Malonyl-[acyl-carrier protein] <=> 3-Oxododecanoyl-[acp]. Decanoyl-[acp] + Malonyl-[acyl-carrier protein] <=> 3-Oxododecanoyl-[acp] + CO2 + Acyl-carrier protein (R04963, EC 2.3.1.179). Catalysed by 3-oxoacyl-[acyl-carrier-protein] synthase II: fabF.
18) 3-Oxododecanoyl-[acp] <=> (3R)-3-Hydroxydodecanoyl-[acyl-carrier protein]. (3R)-3-Hydroxydodecanoyl-[acyl-carrier protein] + NADP+ <=> 3-Oxododecanoyl-[acp] + NADPH + H+ (R04964, EC 1.1.1.100). Catalysed by 3-oxoacyl-[acyl-carrier protein] reductase: FKG96_00875, FKG96_00880, FKG96_08835, FKG96_10905, FKG96_18455, FKG96_19290, fabG.
19) (3R)-3-Hydroxydodecanoyl-[acyl-carrier protein] <=> trans-Dodec-2-enoyl-[acp]. (3R)-3-Hydroxydodecanoyl-[acyl-carrier protein] <=> trans-Dodec-2-enoyl-[acp] + H2O (R04965, EC 4.2.1.59). Catalysed by UDP-3-O-[3-hydroxymyristoyl] N-acetylglucosamine deacetylase / 3-hydroxyacyl-[acyl-carrier-protein] dehydratase: FKG96_04650.
20) trans-Dodec-2-enoyl-[acp] <=> Dodecanoyl-[acyl-carrier protein]. Dodecanoyl-[acyl-carrier protein] + NAD+ <=> trans-Dodec-2-enoyl-[acp] + NADH + H+ (R04724, EC 1.3.1.9). Catalysed by enoyl-[acyl-carrier protein] reductase I: FKG96_25570. Alternatively: Dodecanoyl-[acyl-carrier protein] + NADP+ <=> trans-Dodec-2-enoyl-[acp] + NADPH + H+ (R04725, EC 1.3.1.10). Catalysed by enoyl-[acyl-carrier protein] reductase I: FKG96_25570.
21) Dodecanoyl-[acyl-carrier protein] + Malonyl-[acyl-carrier protein] <=> 3-Oxotetradecanoyl-[acp]. Dodecanoyl-[acyl-carrier protein] + Malonyl-[acyl-carrier protein] <=> 3-Oxotetradecanoyl-[acp] + CO2 + Acyl-carrier protein (R04726, EC 2.3.1.179). Catalysed by 3-oxoacyl-[acyl-carrier-protein] synthase II: fabF.
22) 3-Oxotetradecanoyl-[acp] <=> (3R)-3-Hydroxytetradecanoyl-[acyl-carrier protein]. (3R)-3-Hydroxytetradecanoyl-[acyl-carrier protein] + NADP+ <=> 3-Oxotetradecanoyl-[acp] + NADPH + H+ (R04566, EC 1.1.1.100). Catalysed by 3-oxoacyl-[acyl-carrier protein] reductase: FKG96_00875, FKG96_00880, FKG96_08835, FKG96_10905, FKG96_18455, FKG96_19290, fabG.
23) (3R)-3-Hydroxytetradecanoyl-[acyl-carrier protein] <=> trans-Tetradec-2-enoyl-[acp]. (3R)-3-Hydroxytetradecanoyl-[acyl-carrier protein] <=> trans-Tetradec-2-enoyl-[acp] + H2O (R04568, EC 4.2.1.59). Catalysed by UDP-3-O-[3-hydroxymyristoyl] N-acetylglucosamine deacetylase / 3-hydroxyacyl-[acyl-carrier-protein] dehydratase: FKG96_04650.
24) trans-Tetradec-2-enoyl-[acp] <=> Tetradecanoyl-[acp]. Tetradecanoyl-[acp] + NAD+ <=> trans-Tetradec-2-enoyl-[acp] + NADH + H+ (R04966, EC 1.3.1.9). Catalysed by enoyl-[acyl-carrier protein] reductase I: FKG96_25570. Alternatively: Tetradecanoyl-[acp] + NADP+ <=> trans-Tetradec-2-enoyl-[acp] + NADPH + H+ (R04967, EC 1.3.1.10). Catalysed by enoyl-[acyl-carrier protein] reductase I: FKG96_25570.
25) Tetradecanoyl-[acp] + Malonyl-[acyl-carrier protein] <=> 3-Oxohexadecanoyl-[acp]. Tetradecanoyl-[acp] + Malonyl-[acyl-carrier protein] <=> 3-Oxohexadecanoyl-[acp] + CO2 + Acyl-carrier protein (R04968, EC 2.3.1.179). Catalysed by 3-oxoacyl-[acyl-carrier-protein] synthase II: fabF.
26) 3-Oxohexadecanoyl-[acp] <=> (3R)-3-Hydroxypalmitoyl-[acyl-carrier protein]. (3R)-3-Hydroxypalmitoyl-[acyl-carrier protein] + NADP+ <=> 3-Oxohexadecanoyl-[acp] + NADPH + H+ (R04543, EC 1.1.1.100). Catalysed by 3-oxoacyl-[acyl-carrier protein] reductase: FKG96_00875, FKG96_00880, FKG96_08835, FKG96_10905, FKG96_18455, FKG96_19290, fabG.
27) (3R)-3-Hydroxypalmitoyl-[acyl-carrier protein] <=> trans-Hexadec-2-enoyl-[acp]. (3R)-3-Hydroxypalmitoyl-[acyl-carrier protein] <=> trans-Hexadec-2-enoyl-[acp] + H2O (R04544, EC 4.2.1.59). Catalysed by UDP-3-O-[3-hydroxymyristoyl] N-acetylglucosamine deacetylase / 3-hydroxyacyl-[acyl-carrier-protein] dehydratase: FKG96_04650.
28) trans-Hexadec-2-enoyl-[acp] <=> Hexadecanoyl-[acp]. Hexadecanoyl-[acp] + NAD+ <=> trans-Hexadec-2-enoyl-[acp] + NADH + H+ (R04969, EC 1.3.1.9). Catalysed by enoyl-[acyl-carrier protein] reductase I: FKG96_25570. Alternatively: Hexadecanoyl-[acp] + NADP+ <=> trans-Hexadec-2-enoyl-[acp] + NADPH + H+ (R04970, EC 1.3.1.10). Catalysed by enoyl-[acyl-carrier protein] reductase I: FKG96_25570.

## Citrate cycle (TCA cycle, Krebs cycle) (module M00009, complete in this genome)
1) Acetyl-CoA + Oxaloacetate <=> Citrate. Citrate + CoA <=> Acetyl-CoA + H2O + Oxaloacetate (R00351, EC 2.3.3.1, 2.3.3.5). Catalysed by citrate synthase: FKG96_15365; 2-methylcitrate synthase: prpC (FKG96_17835).
2) Citrate <=> Isocitrate. Citrate <=> cis-Aconitate + H2O (R01325, EC 4.2.1.3). Catalysed by aconitate hydratase: FKG96_08215, acnA (FKG96_24175). Then: Isocitrate <=> cis-Aconitate + H2O (R01900, EC 4.2.1.3). Catalysed by aconitate hydratase: FKG96_08215, acnA. Alternatively: Citrate <=> Isocitrate (R01324, EC 4.2.1.3). Catalysed by aconitate hydratase: FKG96_08215, acnA.
3) Isocitrate <=> 2-Oxoglutarate. Isocitrate + NADP+ <=> Oxalosuccinate + NADPH + H+ (R01899, EC 1.1.1.42). Catalysed by isocitrate dehydrogenase: FKG96_13540, FKG96_25415. Then: Oxalosuccinate <=> 2-Oxoglutarate + CO2 (R00268, EC 1.1.1.42). Catalysed by isocitrate dehydrogenase: FKG96_13540, FKG96_25415. Alternatively: Isocitrate + NADP+ <=> 2-Oxoglutarate + CO2 + NADPH + H+ (R00267, EC 1.1.1.42). Catalysed by isocitrate dehydrogenase: FKG96_13540, FKG96_25415.
4) 2-Oxoglutarate + Enzyme N6-(lipoyl)lysine => [Dihydrolipoyllysine-residue succinyltransferase] S-succinyldihydrolipoyllysine. 2-Oxoglutarate + Thiamin diphosphate <=> 3-Carboxy-1-hydroxypropyl-ThPP + CO2 (R00621, EC 1.2.4.2). Catalysed by 2-oxoglutarate dehydrogenase E1 component: FKG96_05360. Then: 3-Carboxy-1-hydroxypropyl-ThPP + Enzyme N6-(lipoyl)lysine <=> [Dihydrolipoyllysine-residue succinyltransferase] S-succinyldihydrolipoyllysine + Thiamin diphosphate (R03316, EC 1.2.4.2). Catalysed by 2-oxoglutarate dehydrogenase E1 component: FKG96_05360. Alternatively: 2-Oxoglutarate + Enzyme N6-(lipoyl)lysine <=> [Dihydrolipoyllysine-residue succinyltransferase] S-succinyldihydrolipoyllysine + CO2 (R01700, EC 1.2.4.2). Catalysed by 2-oxoglutarate dehydrogenase E1 component: FKG96_05360.
5) [Dihydrolipoyllysine-residue succinyltransferase] S-succinyldihydrolipoyllysine => Succinyl-CoA + Enzyme N6-(dihydrolipoyl)lysine. Succinyl-CoA + Enzyme N6-(dihydrolipoyl)lysine <=> CoA + [Dihydrolipoyllysine-residue succinyltransferase] S-succinyldihydrolipoyllysine (R02570, EC 2.3.1.61). Catalysed by 2-oxoglutarate dehydrogenase E2 component (dihydrolipoamide succinyltransferase): odhB (FKG96_05365), FKG96_09740.
6) Enzyme N6-(dihydrolipoyl)lysine <=> Enzyme N6-(lipoyl)lysine. Enzyme N6-(dihydrolipoyl)lysine + NAD+ <=> Enzyme N6-(lipoyl)lysine + NADH + H+ (R07618, EC 1.8.1.4). Catalysed by dihydrolipoyl dehydrogenase: lpdA (FKG96_05390), lpdA (FKG96_14980).
7) Succinyl-CoA <=> Succinate. ATP + Succinate + CoA <=> ADP + Orthophosphate + Succinyl-CoA (R00405, EC 6.2.1.5). Catalysed by succinyl-CoA synthetase alpha subunit: sucD (FKG96_09120); succinyl-CoA synthetase beta subunit: sucC (FKG96_14480). Alternatively: Succinyl-CoA + Acetate <=> Acetyl-CoA + Succinate (R10343, EC 2.8.3.18). Catalysed by succinyl-CoA:acetate CoA-transferase: FKG96_05495.
8) Succinate <=> Fumarate. Quinone + Succinate <=> Hydroquinone + Fumarate (R02164, EC 1.3.5.1). Catalysed by succinate dehydrogenase flavoprotein subunit: FKG96_03955; succinate dehydrogenase iron-sulfur subunit: FKG96_03950; succinate dehydrogenase cytochrome b subunit: FKG96_03960, FKG96_22010.
9) Fumarate <=> (S)-Malate. (S)-Malate <=> Fumarate + H2O (R01082, EC 4.2.1.2). Catalysed by fumarate hydratase, class II: fumC (FKG96_04560).
10) (S)-Malate <=> Oxaloacetate. (S)-Malate + NAD+ <=> Oxaloacetate + NADH + H+ (R00342, EC 1.1.1.37). Catalysed by malate dehydrogenase: mdh (FKG96_16840). Alternatively: (S)-Malate + Quinone <=> Oxaloacetate + Hydroquinone (R00361, EC 1.1.5.4). Catalysed by malate dehydrogenase (quinone): FKG96_08285.

## Tetrahydrofolate biosynthesis, GTP => THF (module M00126, complete in this genome)
1) GTP <=> Formamidopyrimidine nucleoside triphosphate. GTP + H2O <=> Formamidopyrimidine nucleoside triphosphate (R00428, EC 3.5.4.16). Catalysed by GTP cyclohydrolase IA: folE (FKG96_03540).
2) Formamidopyrimidine nucleoside triphosphate <=> 2,5-Diaminopyrimidine nucleoside triphosphate. Formamidopyrimidine nucleoside triphosphate + H2O <=> 2,5-Diaminopyrimidine nucleoside triphosphate + Formate (R05046, EC 3.5.4.16). Catalysed by GTP cyclohydrolase IA: folE.
3) 2,5-Diaminopyrimidine nucleoside triphosphate <=> 2,5-Diamino-6-(5'-triphosphoryl-3',4'-trihydroxy-2'-oxopentyl)-amino-4-oxopyrimidine (R05048, EC 3.5.4.16). Catalysed by GTP cyclohydrolase IA: folE.
4) 2,5-Diamino-6-(5'-triphosphoryl-3',4'-trihydroxy-2'-oxopentyl)-amino-4-oxopyrimidine <=> 7,8-Dihydroneopterin 3'-triphosphate. 7,8-Dihydroneopterin 3'-triphosphate + H2O <=> 2,5-Diamino-6-(5'-triphosphoryl-3',4'-trihydroxy-2'-oxopentyl)-amino-4-oxopyrimidine (R04639, EC 3.5.4.16). Catalysed by GTP cyclohydrolase IA: folE.
5) 7,8-Dihydroneopterin 3'-triphosphate <=> Dihydroneopterin phosphate. Reaction R04638. No gene is listed for this step.
6) Dihydroneopterin phosphate <=> 7,8-Dihydroneopterin. Reaction R04621. No gene is listed for this step.
- Alternative to steps 5-6: 7,8-Dihydroneopterin 3'-triphosphate <=> 7,8-Dihydroneopterin. 7,8-Dihydroneopterin 3'-triphosphate + 3 H2O <=> 7,8-Dihydroneopterin + 3 Orthophosphate (R04620, EC 3.1.3.1). Catalysed by alkaline phosphatase: FKG96_01820, FKG96_11895.
7) 7,8-Dihydroneopterin <=> 6-(Hydroxymethyl)-7,8-dihydropterin. 7,8-Dihydroneopterin <=> Glycolaldehyde + 6-(Hydroxymethyl)-7,8-dihydropterin (R03504, EC 4.1.2.25). Catalysed by 7,8-dihydroneopterin aldolase/epimerase/oxygenase: folB (FKG96_05675).
8) 6-(Hydroxymethyl)-7,8-dihydropterin <=> 6-Hydroxymethyl-7,8-dihydropterin diphosphate. ATP + 6-(Hydroxymethyl)-7,8-dihydropterin <=> AMP + 6-Hydroxymethyl-7,8-dihydropterin diphosphate (R03503, EC 2.7.6.3). Catalysed by 2-amino-4-hydroxy-6-hydroxymethyldihydropteridine diphosphokinase: folK (FKG96_17245).
9) From the product of step 7: 6-(Hydroxymethyl)-7,8-dihydropterin <=> Dihydropteroate. 6-(Hydroxymethyl)-7,8-dihydropterin + 4-Aminobenzoate <=> Dihydropteroate + H2O (R03066, EC 2.5.1.15). Catalysed by dihydropteroate synthase: folP (FKG96_23825).
10) From the product of step 8: 6-Hydroxymethyl-7,8-dihydropterin diphosphate <=> Dihydropteroate. 6-Hydroxymethyl-7,8-dihydropterin diphosphate + 4-Aminobenzoate <=> Diphosphate + Dihydropteroate (R03067, EC 2.5.1.15). Catalysed by dihydropteroate synthase: folP.
11) Dihydropteroate <=> Dihydrofolate. ATP + Dihydropteroate + L-Glutamate <=> ADP + Orthophosphate + Dihydrofolate (R02237, EC 6.3.2.12, 6.3.2.17). Catalysed by dihydrofolate synthase / folylpolyglutamate synthase: FKG96_08145.
12) Dihydrofolate <=> Tetrahydrofolate. Tetrahydrofolate + NAD+ <=> Dihydrofolate + NADH + H+ (R00936, EC 1.5.1.3). Catalysed by dihydrofolate reductase: FKG96_12665. Alternatively: Tetrahydrofolate + NADP+ <=> Dihydrofolate + NADPH + H+ (R00939, EC 1.5.1.3). Catalysed by dihydrofolate reductase: FKG96_12665.

## Pentose phosphate pathway (Pentose phosphate cycle) (module M00004, complete in this genome)
1) beta-D-Glucose 6-phosphate <=> D-Glucono-1,5-lactone 6-phosphate. beta-D-Glucose 6-phosphate + NADP+ <=> D-Glucono-1,5-lactone 6-phosphate + NADPH + H+ (R02736, EC 1.1.1.363, 1.1.1.49). Catalysed by glucose-6-phosphate 1-dehydrogenase: zwf (FKG96_18855). Alternatively: beta-D-Glucose 6-phosphate + NAD+ <=> D-Glucono-1,5-lactone 6-phosphate + NADH + H+ (R10907, EC 1.1.1.363). Catalysed by glucose-6-phosphate 1-dehydrogenase: zwf.
2) D-Glucono-1,5-lactone 6-phosphate <=> 6-Phospho-D-gluconate. D-Glucono-1,5-lactone 6-phosphate + H2O <=> 6-Phospho-D-gluconate (R02035, EC 3.1.1.31). Catalysed by 6-phosphogluconolactonase: pgl (FKG96_18860); 6-phosphogluconolactonase: FKG96_05005.
3) 6-Phospho-D-gluconate <=> D-Ribulose 5-phosphate. 6-Phospho-D-gluconate + NADP+ <=> D-Ribulose 5-phosphate + CO2 + NADPH + H+ (R01528, EC 1.1.1.44). Catalysed by 6-phosphogluconate dehydrogenase: gndA (FKG96_18850). Alternatively: 6-Phospho-D-gluconate + NAD+ <=> D-Ribulose 5-phosphate + CO2 + NADH + H+ (R10221, EC 1.1.1.343). Catalysed by 6-phosphogluconate dehydrogenase: gndA.
4) D-Ribulose 5-phosphate <=> D-Xylulose 5-phosphate (R01529, EC 5.1.3.1). Catalysed by ribulose-phosphate 3-epimerase: FKG96_13245.
5) From the product of step 3: D-Ribulose 5-phosphate <=> D-Ribose 5-phosphate. D-Ribose 5-phosphate <=> D-Ribulose 5-phosphate (R01056, EC 5.3.1.6). Catalysed by ribose 5-phosphate isomerase B: FKG96_18845, rpiB (FKG96_24030).
6) D-Ribose 5-phosphate + D-Xylulose 5-phosphate <=> Sedoheptulose 7-phosphate + D-Glyceraldehyde 3-phosphate. Sedoheptulose 7-phosphate + D-Glyceraldehyde 3-phosphate <=> D-Ribose 5-phosphate + D-Xylulose 5-phosphate (R01641, EC 2.2.1.1). Catalysed by transketolase: tkt (FKG96_07990), FKG96_10445, FKG96_10450, FKG96_16750, FKG96_16755.
7) Sedoheptulose 7-phosphate + D-Glyceraldehyde 3-phosphate <=> D-Erythrose 4-phosphate + D-Fructose 6-phosphate (R08575, EC 2.2.1.2). Catalysed by transaldolase: tal (FKG96_07995), fsa (FKG96_13720).
8) D-Erythrose 4-phosphate + D-Xylulose 5-phosphate <=> D-Fructose 6-phosphate + D-Glyceraldehyde 3-phosphate. D-Fructose 6-phosphate + D-Glyceraldehyde 3-phosphate <=> D-Erythrose 4-phosphate + D-Xylulose 5-phosphate (R01067, EC 2.2.1.1). Catalysed by transketolase: tkt, FKG96_10445, FKG96_10450, FKG96_16750, FKG96_16755.
9) D-Fructose 6-phosphate <=> alpha-D-Glucose 6-phosphate. alpha-D-Glucose 6-phosphate <=> D-Fructose 6-phosphate (R13199, EC 5.3.1.9). Catalysed by glucose-6-phosphate isomerase: FKG96_00270.
10) alpha-D-Glucose 6-phosphate <=> beta-D-Glucose 6-phosphate (R02739, EC 5.3.1.9). Catalysed by glucose-6-phosphate isomerase: FKG96_00270.

## Valine/isoleucine biosynthesis, pyruvate => valine / 2-oxobutanoate => isoleucine (module M00019, complete in this genome)
1) Pyruvate <=> (S)-2-Acetolactate. (S)-2-Acetolactate + CO2 <=> 2 Pyruvate (R00226, EC 2.2.1.6). Catalysed by acetolactate synthase I/II/III large subunit: ilvB (FKG96_08460); acetolactate synthase I/III small subunit: ilvN (FKG96_08450).
2) (S)-2-Acetolactate <=> 3-Hydroxy-3-methyl-2-oxobutanoic acid (R05071, EC 1.1.1.86). Catalysed by ketol-acid reductoisomerase: ilvC (FKG96_08440).
3) 3-Hydroxy-3-methyl-2-oxobutanoic acid => (R)-2,3-Dihydroxy-3-methylbutanoate. (R)-2,3-Dihydroxy-3-methylbutanoate + NADP+ <=> 3-Hydroxy-3-methyl-2-oxobutanoic acid + NADPH + H+ (R04440, EC 1.1.1.86). Catalysed by ketol-acid reductoisomerase: ilvC.
- Alternative to steps 2-3: (S)-2-Acetolactate => (R)-2,3-Dihydroxy-3-methylbutanoate. (R)-2,3-Dihydroxy-3-methylbutanoate + NADP+ <=> (S)-2-Acetolactate + NADPH + H+ (R04439, EC 1.1.1.86). Catalysed by ketol-acid reductoisomerase: ilvC.
4) (R)-2,3-Dihydroxy-3-methylbutanoate <=> 3-Methyl-2-oxobutanoic acid. (R)-2,3-Dihydroxy-3-methylbutanoate <=> 3-Methyl-2-oxobutanoic acid + H2O (R04441, EC 4.2.1.9). Catalysed by dihydroxy-acid dehydratase: ilvD (FKG96_08465), ilvD (FKG96_20205).
5) 3-Methyl-2-oxobutanoic acid <=> L-Valine. L-Valine + 2-Oxoglutarate <=> 3-Methyl-2-oxobutanoic acid + L-Glutamate (R01214, EC 2.6.1.42). Catalysed by branched-chain amino acid aminotransferase: FKG96_00500, FKG96_15270.
6) New starting compound: 2-Oxobutanoate <=> (S)-2-Aceto-2-hydroxybutanoate. Pyruvate + 2-Oxobutanoate <=> (S)-2-Aceto-2-hydroxybutanoate + CO2 (R08648, EC 2.2.1.6). Catalysed by acetolactate synthase I/II/III large subunit: ilvB; acetolactate synthase I/III small subunit: ilvN.
7) (S)-2-Aceto-2-hydroxybutanoate <=> (R)-3-Hydroxy-3-methyl-2-oxopentanoate (R05069, EC 1.1.1.86). Catalysed by ketol-acid reductoisomerase: ilvC.
8) (R)-3-Hydroxy-3-methyl-2-oxopentanoate => (R)-2,3-Dihydroxy-3-methylpentanoate. (R)-2,3-Dihydroxy-3-methylpentanoate + NADP+ <=> (R)-3-Hydroxy-3-methyl-2-oxopentanoate + NADPH + H+ (R05068, EC 1.1.1.86). Catalysed by ketol-acid reductoisomerase: ilvC.
9) (R)-2,3-Dihydroxy-3-methylpentanoate <=> (S)-3-Methyl-2-oxopentanoic acid. (R)-2,3-Dihydroxy-3-methylpentanoate <=> (S)-3-Methyl-2-oxopentanoic acid + H2O (R05070, EC 4.2.1.9). Catalysed by dihydroxy-acid dehydratase: ilvD.
10) (S)-3-Methyl-2-oxopentanoic acid <=> L-Isoleucine. L-Isoleucine + 2-Oxoglutarate <=> (S)-3-Methyl-2-oxopentanoic acid + L-Glutamate (R02199, EC 2.6.1.42). Catalysed by branched-chain amino acid aminotransferase: FKG96_00500, FKG96_15270.

## De novo purine biosynthesis, PRPP + glutamine => IMP (module M00048, complete in this genome)
1) 5-Phospho-alpha-D-ribose 1-diphosphate + L-Glutamine <=> 5-Phosphoribosylamine. 5-Phosphoribosylamine + Diphosphate + L-Glutamate <=> L-Glutamine + 5-Phospho-alpha-D-ribose 1-diphosphate + H2O (R01072, EC 2.4.2.14). Catalysed by amidophosphoribosyltransferase: FKG96_08100.
2) 5-Phosphoribosylamine <=> 5'-Phosphoribosylglycinamide. ATP + 5-Phosphoribosylamine + Glycine <=> ADP + Orthophosphate + 5'-Phosphoribosylglycinamide (R04144, EC 6.3.4.13). Catalysed by phosphoribosylamine---glycine ligase: purD (FKG96_04435).
3) 5'-Phosphoribosylglycinamide <=> 5'-Phosphoribosyl-N-formylglycinamide. 10-Formyltetrahydrofolate + 5'-Phosphoribosylglycinamide <=> Tetrahydrofolate + 5'-Phosphoribosyl-N-formylglycinamide (R04325, EC 2.1.2.2). Catalysed by phosphoribosylglycinamide formyltransferase 1: purN (FKG96_08925).
4) 5'-Phosphoribosyl-N-formylglycinamide <=> 2-(Formamido)-N1-(5'-phosphoribosyl)acetamidine. ATP + 5'-Phosphoribosyl-N-formylglycinamide + L-Glutamine + H2O <=> ADP + Orthophosphate + 2-(Formamido)-N1-(5'-phosphoribosyl)acetamidine + L-Glutamate (R04463, EC 6.3.5.3). Catalysed by phosphoribosylformylglycinamidine synthase: purL (FKG96_16475).
5) 2-(Formamido)-N1-(5'-phosphoribosyl)acetamidine <=> Aminoimidazole ribotide. ATP + 2-(Formamido)-N1-(5'-phosphoribosyl)acetamidine <=> ADP + Orthophosphate + Aminoimidazole ribotide (R04208, EC 6.3.3.1). Catalysed by phosphoribosylformylglycinamidine cyclo-ligase: FKG96_17065.
6) Aminoimidazole ribotide <=> 5-Carboxyamino-1-(5-phospho-D-ribosyl)imidazole. ATP + Aminoimidazole ribotide + HCO3- <=> ADP + Orthophosphate + 5-Carboxyamino-1-(5-phospho-D-ribosyl)imidazole (R07404, EC 6.3.4.18). Catalysed by 5-(carboxyamino)imidazole ribonucleotide synthase: FKG96_13700.
7) 5-Carboxyamino-1-(5-phospho-D-ribosyl)imidazole <=> 1-(5-Phospho-D-ribosyl)-5-amino-4-imidazolecarboxylate (R07405, EC 5.4.99.18). Catalysed by 5-(carboxyamino)imidazole ribonucleotide mutase: purE (FKG96_13695).
8) 1-(5-Phospho-D-ribosyl)-5-amino-4-imidazolecarboxylate <=> 1-(5'-Phosphoribosyl)-5-amino-4-(N-succinocarboxamide)-imidazole. ATP + 1-(5-Phospho-D-ribosyl)-5-amino-4-imidazolecarboxylate + L-Aspartate <=> ADP + Orthophosphate + 1-(5'-Phosphoribosyl)-5-amino-4-(N-succinocarboxamide)-imidazole (R04591, EC 6.3.2.6). Catalysed by phosphoribosylaminoimidazole-succinocarboxamide synthase: FKG96_09700.
9) 1-(5'-Phosphoribosyl)-5-amino-4-(N-succinocarboxamide)-imidazole <=> 1-(5'-Phosphoribosyl)-5-amino-4-imidazolecarboxamide. 1-(5'-Phosphoribosyl)-5-amino-4-(N-succinocarboxamide)-imidazole <=> Fumarate + 1-(5'-Phosphoribosyl)-5-amino-4-imidazolecarboxamide (R04559, EC 4.3.2.2). Catalysed by adenylosuccinate lyase: purB (FKG96_15340).
10) 1-(5'-Phosphoribosyl)-5-amino-4-imidazolecarboxamide <=> 1-(5'-Phosphoribosyl)-5-formamido-4-imidazolecarboxamide. 10-Formyltetrahydrofolate + 1-(5'-Phosphoribosyl)-5-amino-4-imidazolecarboxamide <=> Tetrahydrofolate + 1-(5'-Phosphoribosyl)-5-formamido-4-imidazolecarboxamide (R04560, EC 2.1.2.3). Catalysed by phosphoribosylaminoimidazolecarboxamide formyltransferase / IMP cyclohydrolase: purH (FKG96_08915).
11) 1-(5'-Phosphoribosyl)-5-formamido-4-imidazolecarboxamide <=> IMP. IMP + H2O <=> 1-(5'-Phosphoribosyl)-5-formamido-4-imidazolecarboxamide (R01127, EC 3.5.4.10). Catalysed by phosphoribosylaminoimidazolecarboxamide formyltransferase / IMP cyclohydrolase: purH.

## Heme biosynthesis, plants and bacteria, glutamate => heme (module M00121, complete in this genome)
1) L-Glutamate <=> L-Glutamyl-tRNA(Glu). tRNA(Glu) + L-Glutamate + ATP <=> L-Glutamyl-tRNA(Glu) + Diphosphate + AMP (R05578, EC 6.1.1.17). Catalysed by glutamyl-tRNA synthetase: FKG96_04115.
2) L-Glutamyl-tRNA(Glu) <=> (S)-4-Amino-5-oxopentanoate. L-Glutamyl-tRNA(Glu) + NADPH + H+ <=> (S)-4-Amino-5-oxopentanoate + tRNA(Glu) + NADP+ (R04109, EC 1.2.1.70). Catalysed by glutamyl-tRNA reductase: hemA (FKG96_23560).
3) (S)-4-Amino-5-oxopentanoate <=> 5-Aminolevulinate. 5-Aminolevulinate <=> (S)-4-Amino-5-oxopentanoate (R02272, EC 5.4.3.8). Catalysed by glutamate-1-semialdehyde 2,1-aminomutase: hemL (FKG96_23545).
4) 5-Aminolevulinate <=> Porphobilinogen. 2 5-Aminolevulinate <=> Porphobilinogen + 2 H2O (R00036, EC 4.2.1.24). Catalysed by porphobilinogen synthase: hemB (FKG96_23550).
5) Porphobilinogen <=> Hydroxymethylbilane. 4 Porphobilinogen + H2O <=> Hydroxymethylbilane + 4 Ammonia (R00084, EC 2.5.1.61). Catalysed by hydroxymethylbilane synthase: hemC (FKG96_23555).
6) Hydroxymethylbilane <=> Uroporphyrinogen III. Hydroxymethylbilane <=> Uroporphyrinogen III + H2O (R03165, EC 4.2.1.75). Catalysed by uroporphyrinogen-III synthase: FKG96_23785.
7) Uroporphyrinogen III <=> Coproporphyrinogen III. Uroporphyrinogen III <=> Coproporphyrinogen III + 4 CO2 (R03197, EC 4.1.1.37). Catalysed by uroporphyrinogen decarboxylase: hemE (FKG96_23525).
8) Coproporphyrinogen III <=> Protoporphyrinogen IX. Coproporphyrinogen III + Oxygen <=> Protoporphyrinogen IX + 2 CO2 + 2 H2O (R03220, EC 1.3.3.3). Catalysed by coproporphyrinogen III oxidase: hemF (FKG96_14585). Alternatively: Coproporphyrinogen III + 2 S-Adenosyl-L-methionine <=> Protoporphyrinogen IX + 2 CO2 + 2 L-Methionine + 2 5'-Deoxyadenosine (R06895, EC 1.3.98.3). Catalysed by oxygen-independent coproporphyrinogen III oxidase: hemN (FKG96_15145).
9) Protoporphyrinogen IX <=> Protoporphyrin. Protoporphyrinogen IX + 3 Acceptor <=> Protoporphyrin + 3 Reduced acceptor (R12605, EC 1.3.99.-). Catalysed by protoporphyrinogen IX oxidase: FKG96_23520.
10) Protoporphyrin <=> Heme. Protoporphyrin + Fe2+ <=> Heme + 2 H+ (R00310, EC 4.98.1.1). Catalysed by protoporphyrin/coproporphyrin ferrochelatase: FKG96_02305.

## Histidine biosynthesis, PRPP => histidine (module M00026, complete in this genome)
1) 5-Phospho-alpha-D-ribose 1-diphosphate <=> 1-(5-Phospho-D-ribosyl)-ATP. 1-(5-Phospho-D-ribosyl)-ATP + Diphosphate <=> ATP + 5-Phospho-alpha-D-ribose 1-diphosphate (R01071, EC 2.4.2.17). Catalysed by ATP phosphoribosyltransferase: FKG96_23275.
2) 1-(5-Phospho-D-ribosyl)-ATP <=> Phosphoribosyl-AMP. 1-(5-Phospho-D-ribosyl)-ATP + H2O <=> Phosphoribosyl-AMP + Diphosphate (R04035, EC 3.6.1.31). Catalysed by phosphoribosyl-AMP cyclohydrolase / phosphoribosyl-ATP pyrophosphohydrolase: FKG96_23310.
3) Phosphoribosyl-AMP <=> 5-(5-Phospho-D-ribosylaminoformimino)-1-(5-phosphoribosyl)-imidazole-4-carboxamide. Phosphoribosyl-AMP + H2O <=> 5-(5-Phospho-D-ribosylaminoformimino)-1-(5-phosphoribosyl)-imidazole-4-carboxamide (R04037, EC 3.5.4.19). Catalysed by phosphoribosyl-AMP cyclohydrolase / phosphoribosyl-ATP pyrophosphohydrolase: FKG96_23310.
4) 5-(5-Phospho-D-ribosylaminoformimino)-1-(5-phosphoribosyl)-imidazole-4-carboxamide <=> N-(5'-Phospho-D-1'-ribulosylformimino)-5-amino-1-(5''-phospho-D-ribosyl)-4-imidazolecarboxamide (R04640, EC 5.3.1.16). Catalysed by phosphoribosylformimino-5-aminoimidazole carboxamide ribotide isomerase: FKG96_23300.
5) N-(5'-Phospho-D-1'-ribulosylformimino)-5-amino-1-(5''-phospho-D-ribosyl)-4-imidazolecarboxamide <=> D-erythro-1-(Imidazol-4-yl)glycerol 3-phosphate. N-(5'-Phospho-D-1'-ribulosylformimino)-5-amino-1-(5''-phospho-D-ribosyl)-4-imidazolecarboxamide + L-Glutamine <=> D-erythro-1-(Imidazol-4-yl)glycerol 3-phosphate + 1-(5'-Phosphoribosyl)-5-amino-4-imidazolecarboxamide + L-Glutamate (R04558, EC 4.3.2.10). Catalysed by imidazole glycerol-phosphate synthase subunit HisF: hisF (FKG96_23305); imidazole glycerol-phosphate synthase subunit HisH: hisH (FKG96_23295).
6) D-erythro-1-(Imidazol-4-yl)glycerol 3-phosphate <=> 3-(Imidazol-4-yl)-2-oxopropyl phosphate. D-erythro-1-(Imidazol-4-yl)glycerol 3-phosphate <=> 3-(Imidazol-4-yl)-2-oxopropyl phosphate + H2O (R03457, EC 4.2.1.19). Catalysed by imidazoleglycerol-phosphate dehydratase / histidinol-phosphatase: hisB (FKG96_23290).
7) 3-(Imidazol-4-yl)-2-oxopropyl phosphate <=> L-Histidinol phosphate. L-Histidinol phosphate + 2-Oxoglutarate <=> 3-(Imidazol-4-yl)-2-oxopropyl phosphate + L-Glutamate (R03243, EC 2.6.1.9). Catalysed by histidinol-phosphate aminotransferase: hisC (FKG96_23285).
